Pathway: Histidine metabolism - Ligilactobacillus salivarius JCM1046
KEGG pathway lsj00340
Organism: Ligilactobacillus salivarius JCM1046 (Prokaryotes > Bacteria > Bacilli > Ligilactobacillus)
Genes are placed on KEGG's reference pathway by orthology. The organism may not use every step.
Class: Metabolism > Amino acid metabolism

Reactions:
  L-Glutamate + L-Cysteine => gamma-L-Glutamyl-L-cysteine. ATP + L-Glutamate + L-Cysteine <=> ADP + Orthophosphate + gamma-L-Glutamyl-L-cysteine (R00894, EC 6.3.2.2). Catalysed by glutamate---cysteine ligase: gshA (LSJ_0089c).
